EMBL GEMs Colibacter massiliensis Marseille P2911: Exchange and demand reactions
Organism: Colibacter massiliensis Marseille P2911
125 reactions.

Boundary reactions, extracellular space, both ways: (S)-Propane-1,2-diol; D-Glucose; H2O; Meso-2,6-Diaminoheptanedioate; H+; 2-Oxobutanoate; 2-Phosphoglycolate; L-Leucine; L-Alanine; Chloride; L Arabinitol; 4-Aminobutanoate; Acetoacetate; Acetaldehyde; Choline; Phosphate; Ammonium; Adenine; D-Alanyl-D-alanine; L-Cysteine; D-Alanine; L-Glutamine; Glycine; L-Serine; L-Threonine; L-Arginine; Cys-Gly; Fe3+; L-Lysine; Ornithine; Potassium; L-Proline; Beta-Alanine; Butyrate (n-C4:0); Benzoate; Calcium; 1,5-Diaminopentane; Magnesium; Mn2+; Co2+; Zinc; Succinate; Formate; CO2; L-Carnitine; Cytosine; Cu2+; O2; L-Cystathionine; L-Glutamate; Dihydroxyacetone; D-Lactate; D-Serine; Phosphoethanolamine KDO(2)-lipid (A); Fe2+; Enterochelin; Fe-enterobactin; Fumarate; D-Glucose 1-phosphate; Sn-Glycero-3-phosphoethanolamine; Glycerophosphoglycerol; D-Galactonate; D-Galactarate; Galactitol; D-Glucosamine; Reduced glutathione; D-Gluconate; D Gluconate; D-Glucarate; Glycerol 3-phosphate; Glycine betaine; (R)-Glycerate; 4-Amino-4-deoxy-L-arabinose modified core oligosaccharide lipid A (G. metallireducens, variant 1); 4-Amino-4-deoxy-L-arabinose modified core oligosaccharide lipid A (G. metallireducens, variant 2); Oxidized glutathione; Hydrogen peroxide; Guanine; Hydrogen sulfide; 4-Hydroxyphenylacetate; Hypoxanthine; Indole 3 acetaldehyde; L-Isoleucine; KDO(2)-lipid IV(A); Mannotetraose; Two linked disacharide pentapeptide murein units (uncrosslinked, middle of chain); Two disacharide linked murein units, pentapeptide crosslinked tetrapeptide (A2pm->D-ala) (middle of chain); Two disacharide linked murein units, pentapeptide corsslinked tripeptide (A2pm->A2pm) (middle of chain); Three linked disacharide pentapeptide murein units (uncrosslinked, middle of chain); Three disacharide linked murein units (pentapeptide crosslinked tetrapeptide (A2pm->D-ala) tetrapeptide corsslinked tetrapeptide (A2pm->D-ala)) (middle of chain); Two disacharide linked murein units, tetrapeptide corsslinked tetrapeptide (A2pm->D-ala) (middle of chain); Three disacharide linked murein units (tetrapeptide crosslinked tetrapeptide (A2pm->D-ala) & tetrapeptide corsslinked tetrapeptide (A2pm->D-ala)) (middle of chain); Two linked disacharide pentapeptide and tetrapeptide murein units (uncrosslinked, middle of chain); Two linked disacharide tetrapeptide murein units (uncrosslinked, middle of chain); Two linked disacharide tetrapeptide and tripeptide murein units (uncrosslinked, middle of chain); Two linked disacharide pentapeptide and tripeptide murein units (uncrosslinked, middle of chain); Melibiose; L-Methionine; Molybdate; Undecaprenyl-diphospho-N-acetylmuramoyl-(N-acetylglucosamine)-L-ala-D-glu-meso-2,6-diaminopimeloyl-D-ala-D-ala; Undecaprenyl diphosphate; Nicotinate; Nitrite; Nitrate; Undecaprenyl diphosphate galactose-rhamnose-mannose-abequose-acetyl; (R)-Pantothenate; O-Phospho-L-serine; Putrescine; Pyridoxamine; Pyridoxine; Sulfate; Urate; L-Valine; Raffinose; Spermidine; Urea; Sulfite; Sulfur; Sucrose; Thiosulfate; Trithionate; Uracil; Xanthine; Xanthosine.
Boundary reactions, cytosol, leaves the system: 4-Hydroxy-benzyl alcohol; Bis-molybdopterin guanine dinucleotide.